Genome-scale model of Yarrowia lipolytica W29 (yhong075-sketch/iyali26_gem): Butanoate metabolism
Organism: Yarrowia lipolytica
5 reactions and 3 genes.

- 2-oxoglutarate + 4-Aminobutanoate <=> L-glutamate + Succinate semialdehyde + H+_p+1 in the cytoplasm. 4-aminobutanoate:2-oxoglutarate aminotransferase (EC 2.6.1.19), encoded by YALI1_E21915g [YALI1E21915g].
- H2O + NADP(+)_C21H28N7O17P3 + Succinate semialdehyde => NADPH + succinate in the cytoplasm. Succinate-semialdehyde:NADP+ oxidoreductase (EC 1.2.1.16), encoded by YALI1_F33681g [YALI1F33681g].
- L-glutamate => CO2 + gamma-aminobutyrate in the cytoplasm. glutamate decarboxylase (EC 4.1.1.15), encoded by YALI1_F11827g [YALI1F11827g].
- 2-oxoglutarate + gamma-aminobutyrate => L-glutamate + succinic semialdehyde + H+_p+1 in the cytoplasm. 4-aminobutyrate transaminase (EC 2.6.1.19), encoded by YALI1_E21915g [YALI1E21915g].
- H2O + NADP(+)_C21H28N7O17P3 + succinic semialdehyde => NADPH + succinate in the cytoplasm. succinate-semialdehyde dehydrogenase (NADP) (EC 1.2.1.16), encoded by YALI1_F33681g [YALI1F33681g].

Genes: YALI1_E21915g, YALI1_F11827g, YALI1_F33681g